Fructose and mannose metabolism in an organism or community that the file does not name
Subsystem of SRR9206203.asm1 (Gibbons-Lab/2021_microbiome_course_data), a genome-scale metabolic model of an organism or community that the file does not name. It holds 8 reactions and 13 genes.
The model file names no subsystems; reactions are grouped by the subsystem or pathway that their identifiers have in BiGG, VMH, KEGG or MetaCyc, so a group may be only a fragment of its pathway.

reaction | equation | compartment | EC | gene rule | PMID
A6PAG | ATP + D-Galactose → ADP + D-Galactose 6-phosphate + H+ | cytosol | - | k141_576_17 | -
A6PAG2 | ATP + Beta D-Galactose → ADP + D-Galactose 6-phosphate + H+ | cytosol | - | k141_576_17 | -
CD6P | CTP + D-Fructose 6-phosphate → CDP + D-Fructose 1,6-bisphosphate + H+ | cytosol | - | k141_413_229 | -
D Fructose 1 phosphate D glyceraldehyde 3 phosphate lyase | D-Fructose 1-phosphate ⇌ Dihydroxyacetone phosphate + D-Glyceraldehyde | cytosol | 4.1.2.13 | k141_474_1 or k141_532_32 | -
ID6P | D-Fructose 6-phosphate + ITP → D-Fructose 1,6-bisphosphate + H+ + IDP | cytosol | - | k141_413_229 | -
Mannose 1 phosphate guanylyltransferase | GTP + H+ + D-Mannose 1-phosphate → GDP-D-mannose + Diphosphate | cytosol | 2.7.7.13 | k141_16_22 or k141_16_9 or k141_275_23 or k141_511_22 or k141_94_23 | -
D sorbitol dehydrogenase  D fructose producing | NAD+ + D-Sorbitol → D-Fructose + H+ + NADH | cytosol | 1.1.1.14, 1.1.1.15 | k141_239_6 or k141_407_4 or k141_428_82 or k141_491_35 | -
UTP:D-fructose-6-phosphate 1-phosphotransferase EC:2.7.1.11 | D-Fructose 6-phosphate + UTP → D-Fructose 1,6-bisphosphate + H+ + UDP | cytosol | - | k141_413_229 | -

Genes: k141_576_17, k141_413_229, k141_474_1, k141_532_32, k141_16_22, k141_16_9, k141_275_23, k141_511_22, k141_94_23, k141_239_6, k141_407_4, k141_428_82, k141_491_35